Styrene degradation in Veillonella parvula (metagenomic species pangenome msp_0313)
Subsystem of Gut microbiome atlas model msp_0313, a genome-scale metabolic model of Veillonella parvula (metagenomic species pangenome msp_0313). It holds 3 reactions.
The model file names no subsystems; reactions are grouped by the subsystem or pathway that their identifiers have in BiGG, VMH, KEGG or MetaCyc, so a group may be only a fragment of its pathway.

1. 2-Hydroxy-6-oxoocta-2,4,7-trienoate formylhydrolase, EC 3.7.1.9
   H2O + 2-Hydroxy-6-oxoocta-2,4,7-trienoate → H+ + Acrylate + Oxopent-4-enoate  (cytosol)

2. AMID5, EC 3.5.1.4
   H2O + Acrylamide → NH3 + Acrylate  (cytosol)

3. phenylacetonitrile aminohydrolase, EC 3.5.5.1
   NH3 + PACT → 2 H2O + H+ + Benzyl cyanide  (cytosol)